# Cardiolipin Biosynthesis CL(i-13:0/15:0/a-15:0/24:0) (SMP0680348)

Organism: Rattus norvegicus
Category: Metabolite Pathway / Metabolic
Propagated by homology from SMP0232782

## Description
Cardiolipin (CL) is an important component of the inner mitochondrial membrane where it constitutes about 20% of the total lipid composition. It is essential for the optimal function of numerous enzymes that are involved in mitochondrial energy metabolism (Wikipedia). Cardiolipin biosynthesis occurs mainly in the mitochondria, but there also exists an alternative synthesis route for CDP-diacylglycerol that takes place in the endoplasmic reticulum. This second route may supplement this pathway. All membrane-localized enzymes are coloured dark green in the image. First, dihydroxyacetone phosphate (or glycerone phosphate) from glycolysis is used by the cytosolic enzyme glycerol-3-phosphate dehydrogenase [NAD(+)] to synthesize sn-glycerol 3-phosphate. Second, the mitochondrial outer membrane enzyme glycerol-3-phosphate acyltransferase esterifies an acyl-group to the sn-1 position of sn-glycerol 3-phosphate to form 1-acyl-sn-glycerol 3-phosphate (lysophosphatidic acid or LPA). Third, the enzyme 1-acyl-sn-glycerol-3-phosphate acyltransferase converts LPA into phosphatidic acid (PA or 1,2-diacyl-sn-glycerol 3-phosphate) by esterifying an acyl-group to the sn-2 position of the glycerol backbone. PA is then transferred to the inner mitochondrial membrane to continue cardiolipin synthesis. Fourth, magnesium-dependent phosphatidate cytidylyltransferase catalyzes the conversion of PA into CDP-diacylglycerol. Fifth, CDP-diacylglycerol--glycerol-3-phosphate 3-phosphatidyltransferase synthesizes phosphatidylglycerophosphate (PGP). Sixth, phosphatidylglycerophosphatase and protein-tyrosine phosphatase dephosphorylates PGP to form phosphatidylglycerol (PG). Last, cardiolipin synthase catalyzes the synthesis of cardiolipin by transferring a phosphatidyl group from a second CDP-diacylglycerol to PG. It requires a divalent metal cation cofactor.

## References
PMID 15057822, PMID 22673903, PMID 15489334, PMID 15632090